Pyrimidine synthesis in Enterococcus faecalis SF6375
Subsystem of AGORA2 Enterococcus faecalis SF6375, a genome-scale metabolic model of Enterococcus faecalis SF6375, version 2.01. It holds 22 reactions and 16 genes.

- 2 ATP + L-glutamine + H2O + Bicarbonate => 2 ADP + Carbamoyl phosphate + L-glutamate + 2 H+ + phosphate in the cytosol. Carbamoyl-Phosphate Synthase (Glutamine-Hydrolysing) (EC 6.3.5.5), encoded by 1169280.3.1438_1.peg or 1169280.3.1439_4.peg.
- L-aspartate + Carbamoyl phosphate => N-Carbamoyl-L-aspartate + H+ + phosphate in the cytosol. aspartate carbamoyltransferase (EC 2.1.3.2), encoded by 1169280.3.1441_5.peg.
- (S)-dihydroorotate + H2O <=> N-Carbamoyl-L-aspartate + H+ in the cytosol. Dihydroorotase (EC 3.5.2.3), encoded by 1169280.3.1440_6.peg.
- ATP + L-glutamine + H2O + UTP => ADP + CTP + L-glutamate + 2 H+ + phosphate in the cytosol. CTP Synthase (Glutamine) (EC 6.3.4.2), encoded by 1169280.3.951_19.peg.
- (S)-dihydroorotate + Fumarate => Orotate + Succinate in the cytosol. Fumarate dependent DHORD (EC 1.3.98.1), encoded by 1169280.3.2021_8.peg or 1169280.3.2558_9.peg.
- Orotate + 5-Phospho-alpha-D-ribose 1-diphosphate => Orotidine 5-phosphate + Diphosphate in the cytosol. Orotidine-5-phosphate pyrophosphate phosphoribosyltransferase (EC 2.4.2.10), encoded by 1169280.3.1434_13.peg.
- H+ + Orotidine 5-phosphate => CO2 + UMP in the cytosol. Orotidine-5-Phosphate Decarboxylase (EC 4.1.1.23), encoded by 1169280.3.1435_14.peg.
- ATP + Uridine => ADP + H+ + UMP in the cytosol. Uridine Kinase (ATP:Uridine) (EC 2.7.1.213, 2.7.1.48), encoded by WM1_RS07225.
- Cytidine + dCTP => CMP + dCDP + H+ in the cytosol. cytidine kinase (dCTP:Cytidine) (EC 2.7.1.48), encoded by WM1_RS07225.
- Cytidine + dUTP => CMP + dUDP + H+ in the cytosol. cytidine kinase (dUTP:Cytidine) (EC 2.7.1.48), encoded by WM1_RS07225.
- Cytidine + dATP => CMP + dADP + H+ in the cytosol. cytidine kinase (dATP:Cytidine) (EC 2.7.1.48), encoded by WM1_RS07225.
- Cytidine + dGTP => CMP + dGDP + H+ in the cytosol. cytidine kinase (dGTP:Cytidine) (EC 2.7.1.48), encoded by WM1_RS07225.
- Cytidine + dTTP => CMP + dTDP + H+ in the cytosol. cytidine kinase (dTTP:Cytidine) (EC 2.7.1.48), encoded by WM1_RS07225.
- GTP + Uridine => GDP + H+ + UMP in the cytosol. uridine kinase (GTP:Uridine) (EC 2.7.1.48), encoded by WM1_RS07225.
- ITP(3-) + Uridine => H+ + IDP(3-) + UMP in the cytosol. uridine kinase (ITP:Uridine) (EC 2.7.1.48), encoded by WM1_RS07225.
- Uridine + UTP => H+ + UDP + UMP in the cytosol. uridine kinase (UTP:Uridine) (EC 2.7.1.48), encoded by WM1_RS07225.
- dCTP + Uridine => dCDP + H+ + UMP in the cytosol. uridine kinase (dCTP:Uridine) (EC 2.7.1.48), encoded by WM1_RS07225.
- dUTP + Uridine => dUDP + H+ + UMP in the cytosol. uridine kinase (dUTP:Uridine) (EC 2.7.1.48), encoded by WM1_RS07225.
- dATP + Uridine => dADP + H+ + UMP in the cytosol. uridine kinase (dATP:Uridine) (EC 2.7.1.48), encoded by WM1_RS07225.
- dGTP + Uridine => dGDP + H+ + UMP in the cytosol. uridine kinase (dGTP:Uridine) (EC 2.7.1.48), encoded by WM1_RS07225.
- dTTP + Uridine => dTDP + H+ + UMP in the cytosol. uridine kinase (dTTP:Uridine) (EC 2.7.1.48), encoded by WM1_RS07225.
- alpha-D-Ribose 5-phosphate + uracil <=> H2O + Pseudouridine 5-phosphate in the cytosol. yUMP synthetase (EC 4.2.1.70), encoded by (WM1_RS09855 and (WM1_RS18415 or WM1_RS05720)) or unknown genes and WM1_RS11620 and WM1_RS10760 and WM1_RS06415 and unknown gene).